One subsystem of Path2Models BMID000000141674, a genome-scale metabolic model of Methanocella conradii (strain DSM 24694 / JCM 17849 / CGMCC 1.5162 / HZ254): 6 reactions and 6 genes.
The model assigns no subsystems; reactions are grouped by the KEGG pathway of their KEGG reaction, so a group may be only a fragment of its pathway. Arrows are two-way because the pipeline did not curate directions.

reaction | equation | compartment | EC | gene rule | PMID
Hydrogen selenide:NADP+ oxidoreductase | 2 H(+) + 3 H2O + 3 NADP(+) + hydrogen selenide <-> 5 H(+) + selenous acid + 3 NADPH | intracellular | 1.8.1.2, 1.8.1.9 | MTC_RS04800 or MTC_RS07395 | -
Selenomethionine methanethiol-lyase (deaminating) | NH4(+) + 2-oxobutanoate + methylselenol <-> L-selenomethionine + H2O | intracellular | 4.4.1.1, 4.4.1.11 | MTC_RS08005 | -
Selenomethionine:tRNAMet ligase (AMP-forming) | diphosphate(3-) + AMP + Sem-tRNA(Met) <-> L-selenomethionine + ATP + tRNA(Met) | intracellular | 6.1.1.10 | metG | -
5-methyltetrahydropteroyltri-L-glutamate:L-selenohomocysteine Se-methyltransferase | 5 H(+) + L-selenomethionine + tetrahydropteroyltri-L-glutamate(4-) <-> 5 H(+) + selenohomocysteine + 5-methyltetrahydropteroyltri-L-glutamate(4-) | intracellular | 2.1.1.13, 2.1.1.14 | MTC_RS08320 | -
ATP:selenate adenylyltransferase | 2 H(+) + selenic acid + ATP <-> 2 H(+) + diphosphate(3-) + adenosine 5'-phosphoselenate | intracellular | 2.7.7.4 | MTC_RS08260 | -
methaneselenol:NADP+ oxidoreductase | 2 H2O + 2 NADP(+) + methylselenol <-> 2 H(+) + Methylselenic acid + 2 NADPH | intracellular | 1.8.1.9 | MTC_RS04800 or MTC_RS07395 | -

Subsystem: Selenocompound metabolism